Cardiolipin Biosynthesis CL(10:0/10:0/a-13:0/i-24:0) (SMP0175612, PW177304)

Organism: Homo sapiens
Category: Metabolic

Description:
Cardiolipin (CL) is an important component of the inner mitochondrial membrane where it constitutes about 20% of the total lipid composition. It is essential for the optimal function of numerous enzymes that are involved in mitochondrial energy metabolism (Wikipedia). Cardiolipin biosynthesis occurs mainly in the mitochondria, but there also exists an alternative synthesis route for CDP-diacylglycerol that takes place in the endoplasmic reticulum. This second route may supplement this pathway. All membrane-localized enzymes are coloured dark green in the image. First, dihydroxyacetone phosphate (or glycerone phosphate) from glycolysis is used by the cytosolic enzyme glycerol-3-phosphate dehydrogenase [NAD(+)] to synthesize sn-glycerol 3-phosphate. Second, the mitochondrial outer membrane enzyme glycerol-3-phosphate acyltransferase esterifies an acyl-group to the sn-1 position of sn-glycerol 3-phosphate to form 1-acyl-sn-glycerol 3-phosphate (lysophosphatidic acid or LPA). Third, the enzyme 1-acyl-sn-glycerol-3-phosphate acyltransferase converts LPA into phosphatidic acid (PA or 1,2-diacyl-sn-glycerol 3-phosphate) by esterifying an acyl-group to the sn-2 position of the glycerol backbone. PA is then transferred to the inner mitochondrial membrane to continue cardiolipin synthesis. Fourth, magnesium-dependent phosphatidate cytidylyltransferase catalyzes the conversion of PA into CDP-diacylglycerol. Fifth, CDP-diacylglycerol--glycerol-3-phosphate 3-phosphatidyltransferase synthesizes phosphatidylglycerophosphate (PGP). Sixth, phosphatidylglycerophosphatase and protein-tyrosine phosphatase dephosphorylates PGP to form phosphatidylglycerol (PG). Last, cardiolipin synthase catalyzes the synthesis of cardiolipin by transferring a phosphatidyl group from a second CDP-diacylglycerol to PG. It requires a divalent metal cation cofactor.

Proteins:
Glycerol-3-phosphate dehydrogenase [NAD(+)], cytoplasmic (GPD1, P21695); 1-Acyl-sn-glycerol-3-phosphate acyltransferase epsilon (AGPAT5, Q9NUQ2); Phosphatidate cytidylyltransferase 2 (CDS2, O95674); CDP-diacylglycerol--glycerol-3-phosphate 3-phosphatidyltransferase, mitochondrial (PGS1, Q32NB8); Phosphatidylglycerophosphatase and protein-tyrosine phosphatase 1 (PTPMT1, Q8WUK0); Cardiolipin synthase (CRLS1, Q9UJA2); Glycerol-3-phosphate acyltransferase

Genes in the diagram:
GPAM

Metabolites:
CDP-DG(10:0/10:0); CDP-DG(a-13:0/i-24:0); Coenzyme A; Cytidine monophosphate; Cytidine triphosphate; Decanoyl-CoA; Dihydroxyacetone phosphate; Glycerol 3-phosphate; Hydrogen Ion; LysoPA(10:0/0:0); NAD; NADH; PA(10:0/10:0); PG(16:0/16:0); PGP(10:0/10:0); Phosphate; Pyrophosphate; Water

Reactions among these elements:
1. Dihydroxyacetone phosphate + NADH => Glycerol 3-phosphate + NAD; catalysed by Glycerol-3-phosphate dehydrogenase [NAD(+)], cytoplasmic (GPD1)
2. Decanoyl-CoA + Glycerol 3-phosphate => Coenzyme A + LysoPA(10:0/0:0); catalysed by Glycerol-3-phosphate acyltransferase (GPAM), glycerol-3-phosphate acyltransferase
3. LysoPA(10:0/0:0) + Decanoyl-CoA => Coenzyme A + PA(10:0/10:0); catalysed by 1-Acyl-sn-glycerol-3-phosphate acyltransferase epsilon

References:
PMID 16678169, PMID 21173190, PMID 22409430, PMID 18238778, PMID 16460752, PMID 24549054, PMID 7772607, PMID 14702039, PMID 17974005